One subsystem of C_reinhardtii_iCre1355_auto (ankueken/network_reduction_by_balanced_complexes), a genome-scale metabolic model of an organism or community that the file does not name: 24 reactions.
The model file names no subsystems; reactions are grouped by the subsystem or pathway that their identifiers have in BiGG, VMH, KEGG or MetaCyc, so a group may be only a fragment of its pathway.

- 2-(alpha-Hydroxyethyl)thiamine diphosphate + Lipoamide C8H15NOS2 → S-Acetyldihydrolipoamide + Thiamine diphosphate in the mitochondrion. Pyruvate dehydrogenase (lipoamide), mitochondrial irreversible (EC 1.2.4.1), no gene assigned.
- Acetate + ATP C10H12N5O13P3 + CoA → Acetyl-CoA + AMP C10H12N5O7P + Diphosphate in the cytosol. Acetyl-CoA synthetase (EC 6.2.1.1), no gene assigned.
- Acetaldehyde + CoA + NAD+ → Acetyl-CoA + H+ + NADH in the cytosol. Acetaldehyde dehydrogenase (acetylating) (EC 1.2.1.10), no gene assigned.
- Acetaldehyde + CoA + NAD+ → Acetyl-CoA + H+ + NADH in the chloroplast. Acetaldehyde dehydrogenase (acetylating), chloroplast (EC 1.2.1.10), no gene assigned.
- Acetyl-CoA + Phosphate → Acetyl phosphate + CoA in the chloroplast. Phosphotransacetylase (EC 2.3.1.8), no gene assigned.
- Acetyl phosphate + H2O → Acetate + H+ + Phosphate in the chloroplast. Acylphosphatase (EC 3.6.1.7), no gene assigned.
- Acetate + ATP C10H12N5O13P3 → Acetyl phosphate + ADP C10H12N5O10P2 in the chloroplast. Acetate kinase, chloroplast (EC 2.7.2.1, 2.7.2.15), no gene assigned.
- Acetyl phosphate + ADP C10H12N5O10P2 → Acetate + ATP C10H12N5O13P3 in the chloroplast. Acetate kinase, chloroplast (EC 2.7.2.1, 2.7.2.15), no gene assigned.
- Acetyl phosphate + CoA → Acetyl-CoA + Phosphate in the chloroplast. Phosphotransacetylase (EC 2.3.1.8), no gene assigned.
- Acetyl-CoA + ATP C10H12N5O13P3 + Bicarbonate → ADP C10H12N5O10P2 + Malonyl CoA C24H33N7O19P3S + Phosphate in the chloroplast. Acetyl-CoA carboxylase (EC 6.4.1.2), no gene assigned.
- 3-Methyl-2-oxobutanoate + Acetyl-CoA + H2O → 3-Carboxy-3-hydroxy-4-methylpentanoate + CoA + H+ in the chloroplast. 2-isopropylmalate synthase, chloroplast (EC 2.3.3.13), no gene assigned.
- Acetaldehyde + H+ + NADPH → Ethanol + NADP+ in the chloroplast. Alcohol dehydrogenase (ethanol, NADP), chloroplast (EC 1.1.1.1, 1.1.1.184, 1.1.1.2), no gene assigned.
- 2 Ferricytochrome c C42H52FeN8O6S2 + L-Lactate → 2 Ferrocytochrome c C42H53FeN8O6S2 + 2 H+ + Pyruvate in the mitochondrion. L-lactate dehydrogenase (cytochrome), no gene assigned.
- CoA + Pyruvate → Acetyl-CoA + Formate in the mitochondrion. Formate C-acetyltransferase, mitochondrial (EC 2.3.1.54), no gene assigned.
- Acetyl-CoA + Phosphate → Acetyl phosphate + CoA in the mitochondrion. Phosphotransacetylase, mitochondrial (EC 2.3.1.8), no gene assigned.
- Acetyl phosphate + ADP C10H12N5O10P2 → Acetate + ATP C10H12N5O13P3 in the mitochondrion. Acetate kinase, mitochondrial (EC 2.7.2.1, 2.7.2.15), no gene assigned.
- Acetate + ATP C10H12N5O13P3 → Acetyl phosphate + ADP C10H12N5O10P2 in the mitochondrion. Acetate kinase, mitochondrial (EC 2.7.2.1, 2.7.2.15), no gene assigned.
- Acetyl phosphate + CoA → Acetyl-CoA + Phosphate in the mitochondrion. Phosphotransacetylase, mitochondrial (EC 2.3.1.8), no gene assigned.
- Acetyl-CoA + 2 H+ + 2 NADH → CoA + Ethanol + 2 NAD+ in the mitochondrion. Acetaldehyde-CoA dehydrogenase, mitochondrial, no gene assigned.
- H+ + Pyruvate → Acetaldehyde + CO2 in the mitochondrion. Pyruvate decarboxylase (EC 4.1.1.1), no gene assigned.
- H+ + NADH + Pyruvate → D-Lactate + NAD+ in the mitochondrion. D-lactate dehydrogenase (EC 1.1.1.28), no gene assigned.
- D-Lactate + NAD+ → H+ + NADH + Pyruvate in the mitochondrion. D-lactate dehydrogenase (EC 1.1.1.28), no gene assigned.
- 2 Ferricytochrome c C42H52FeN8O6S2 + D-Lactate → 2 Ferrocytochrome c C42H53FeN8O6S2 + 2 H+ + Pyruvate in the mitochondrion. D-lactate dehydrogenase (cytochrome), no gene assigned.
- CoA + Pyruvate → Acetyl-CoA + Formate in the chloroplast. Pyruvate formate lyase (EC 2.3.1.54), no gene assigned.

Subsystem: Pyruvate metabolism